Rectum.out.p_ctg.gfa.seq.fa.len.circular.fa.090 (ParkinsonLab/ChickenGIT_modeling): guanine and guanosine salvage
Organism: an organism or community that the file does not name
11 reactions and 2 genes.

- Phosphate + Adenosine ⇌ Ribose 1-phosphate + Adenine in the cytosol. Adenosine:phosphate alpha-D-ribosyltransferase (EC 2.4.2.1), encoded by Rectum_out_p_ctg_gfa_seq_fa_len_circular_583661_582960.
- Phosphate + Deoxyadenosine ⇌ Adenine + deoxyribose-1-phosphate in the cytosol. Deoxyadenosine:orthophosphate ribosyltransferase (EC 2.4.2.1), encoded by Rectum_out_p_ctg_gfa_seq_fa_len_circular_583661_582960.
- Phosphate + Deoxyguanosine ⇌ deoxyribose-1-phosphate + Guanine in the cytosol. Deoxyguanosine:orthophosphate ribosyltransferase (EC 2.4.2.2, 2.4.2.4), encoded by Rectum_out_p_ctg_gfa_seq_fa_len_circular_29456_28242 or Rectum_out_p_ctg_gfa_seq_fa_len_circular_583661_582960.
- Phosphate + Guanosine ⇌ Ribose 1-phosphate + Guanine in the cytosol. guanosine:phosphate alpha-D-ribosyltransferase (EC 2.4.2.1), encoded by Rectum_out_p_ctg_gfa_seq_fa_len_circular_583661_582960.
- Phosphate + Inosine ⇌ Ribose 1-phosphate + HYXN in the cytosol. inosine:phosphate alpha-D-ribosyltransferase (EC 2.4.2.1), encoded by Rectum_out_p_ctg_gfa_seq_fa_len_circular_583661_582960.
- Phosphate + Deoxyinosine ⇌ deoxyribose-1-phosphate + HYXN in the cytosol. Deoxyinosine:orthophosphate ribosyltransferase (EC 2.4.2.2, 2.4.2.4), encoded by Rectum_out_p_ctg_gfa_seq_fa_len_circular_29456_28242 or Rectum_out_p_ctg_gfa_seq_fa_len_circular_583661_582960.
- Phosphate + Deoxyuridine ⇌ Uracil + deoxyribose-1-phosphate in the cytosol. deoxyuridine:orthophosphate 2-deoxy-D-ribosyltransferase (EC 2.4.2.2, 2.4.2.4), encoded by Rectum_out_p_ctg_gfa_seq_fa_len_circular_29456_28242 or Rectum_out_p_ctg_gfa_seq_fa_len_circular_583661_582960.
- Phosphate + Nebularine ⇌ Ribose 1-phosphate + Purine in the cytosol. purine-nucleoside:phosphate ribosyltransferase (EC 2.4.2.1), encoded by Rectum_out_p_ctg_gfa_seq_fa_len_circular_583661_582960.
- Phosphate + N-Ribosylnicotinamide → H+ + Ribose 1-phosphate + Nicotinamide in the cytosol. N-Ribosylnicotinamide:orthophosphate ribosyltransferase (EC 2.4.2.1), encoded by Rectum_out_p_ctg_gfa_seq_fa_len_circular_583661_582960.
- Phosphate + Nicotinate D-ribonucleoside → H+ + Ribose 1-phosphate + Niacin in the cytosol. Nicotinate D-ribonucleoside:orthophosphate ribosyltransferase (EC 2.4.2.1), encoded by Rectum_out_p_ctg_gfa_seq_fa_len_circular_583661_582960.
- Phosphate + Xanthosine → Ribose 1-phosphate + XAN in the cytosol. Xanthosine:orthophosphate ribosyltransferase (EC 2.4.2.1), encoded by Rectum_out_p_ctg_gfa_seq_fa_len_circular_583661_582960.

Genes: Rectum_out_p_ctg_gfa_seq_fa_len_circular_583661_582960, Rectum_out_p_ctg_gfa_seq_fa_len_circular_29456_28242